C_beijerinckii_791 (DriesClose/Validation-PaRMMoSaHN): L-valine degradation I
Organism: an organism or community that the file does not name
20 reactions and 19 genes.

reaction | equation | compartment | EC | gene rule | PMID
L-Leucine:2-oxoglutarate aminotransferase | 2-Oxoglutarate + L-Leucine <=> L-Glutamate + 4MOP | cytosol | 2.6.1.42 | HFBJIN_05660 | -
L-Valine:2-oxoglutarate aminotransferase | 2-Oxoglutarate + L-Valine <=> L-Glutamate + 3-Methyl-2-oxobutanoate | cytosol | 2.6.1.42 | HFBJIN_05660 | -
L-Isoleucine:2-oxoglutarate aminotransferase | 2-Oxoglutarate + L-Isoleucine <=> L-Glutamate + 3MOP | cytosol | 2.6.1.42 | HFBJIN_05660 | -
L-3-Amino-isobutanoate:2-oxoglutarate aminotransferase | 2-Oxoglutarate + L-3-Amino-isobutyrate <=> L-Glutamate + 3-Oxo-2-methylpropanoate | cytosol | 2.6.1.22 | HFBJIN_10025 or HFBJIN_22345 or HFBJIN_22985 or HFBJIN_25260 | -
2-Methyl-3-oxopropanoate:NAD+ oxidoreductase (CoA-propanoylating) | NAD + CoA + 3-Oxo-2-methylpropanoate => CO2 + NADH + Propionyl-CoA | cytosol | 1.2.1.27 | HFBJIN_04055 or HFBJIN_11770 or HFBJIN_13430 or HFBJIN_25270 | -
3-Oxopropanoate:NAD+ oxidoreductase (decarboxylating, CoA-acetylating) | H2O + NAD + CoA + 3-Oxo-2-methylpropanoate => H+ + NADH + H2CO3 + Propionyl-CoA | cytosol | 1.2.1.27 | HFBJIN_04055 or HFBJIN_11770 or HFBJIN_13430 or HFBJIN_25270 | -
(S)-3-methyl-2-oxopentanoate:NAD+ 2-oxidoreductase (CoA-methylbutanoylating) | NAD + CoA + 3MOP => CO2 + NADH + 2-Methylbutyryl-CoA | cytosol | 1.2.1.25 | - | -
3-methyl-2-oxobutanoate:NAD+ oxidoreductase (CoA-mehtylpropanoylating) | NAD + CoA + 3-Methyl-2-oxobutanoate => CO2 + NADH + Isobutyryl-CoA | cytosol | 1.2.1.25 | - | -
4-methyl-2-oxopentanoate:NAD+ oxidoreductase (CoA-mehtylpropanoylating) | NAD + CoA + 4MOP => CO2 + NADH + Isovaleryl-CoA | cytosol | 1.2.1.25 | - | -
(S)-3-Hydroxybutanoyl-CoA hydro-lyase | (S)-3-Hydroxybutyryl-CoA <=> H2O + Crotonyl-CoA | cytosol | 4.2.1.55 | HFBJIN_01720 or HFBJIN_10555 or HFBJIN_23100 | -
(3R)-3-Hydroxybutanoyl-CoA hydro-lyase | (R)-3-Hydroxybutanoyl-CoA <=> H2O + Crotonyl-CoA | cytosol | 4.2.1.55 | HFBJIN_01720 or HFBJIN_10555 or HFBJIN_23100 | -
rxn03874 | H2O + H+ + Crotonyl-CoA <=> 3-Hydroxybutanoyl-CoA | cytosol | 4.2.1.55 | HFBJIN_01720 or HFBJIN_10555 or HFBJIN_23100 | -
rxn02260 | H2O + 3-Hydroxypropanoyl-CoA => 2 H+ + CoA + Hydracrylic acid | cytosol | 3.1.2.4 | HFBJIN_01720 or HFBJIN_10555 or HFBJIN_23100 | -
rxn02261 | H2O + 3-Hydroxypropanoyl-CoA => 2 H+ + CoA + Hydracrylic acid | cytosol | 3.1.2.4 | HFBJIN_01720 or HFBJIN_10555 or HFBJIN_23100 | -
2-methyl-branched-chain-acyl-CoA:NAD+ 2-oxidoreductase | H+ + NADH + Tiglyl-CoA => NAD + 2-Methylbutyryl-CoA | cytosol | 1.3.8.5, 1.3.1.52 | HFBJIN_01725 or HFBJIN_10560 or HFBJIN_14920 or HFBJIN_23090 or HFBJIN_26130 | -
3-Hydroxy-2-methylpropanoyl-CoA hydrolase | H2O + 3-Hydroxyisobutyryl-CoA => 2 H+ + CoA + 3-Hydroxyisobutyrate | cytosol | 3.1.2.4 | HFBJIN_01720 or HFBJIN_10555 or HFBJIN_23100 | -
(S)-3-Hydroxyisobutyryl-CoA hydrolase | H2O + (S)-3-Hydroxyisobutyryl-CoA => H+ + CoA + 3-Hydroxyisobutyrate | cytosol | 3.1.2.4 | HFBJIN_01720 or HFBJIN_10555 or HFBJIN_23100 | -
3-Hydroxy-2-methylpropanoyl-CoA hydrolase | H2O + 3-Hydroxyisobutyryl-CoA => 2 H+ + CoA + (2R)-3-hydroxy-2-methylpropanoate | cytosol | 3.1.2.4 | HFBJIN_01720 or HFBJIN_10555 or HFBJIN_23100 | -
3-Hydroxy-2-methylpropanoate:NAD+ oxidoreductase | NAD + (2R)-3-hydroxy-2-methylpropanoate <=> H+ + NADH + (2S)-2-methyl-3-oxopropanoate | cytosol | 1.1.1.35 | HFBJIN_01740 or HFBJIN_19555 | -
(S)-Methylmalonate semialdehyde:NAD+ oxidoreductase (CoA-propanoylating) | NAD + CoA + (2S)-2-methyl-3-oxopropanoate => CO2 + NADH + Propionyl-CoA | cytosol | 1.2.1.27 | HFBJIN_04055 or HFBJIN_11770 or HFBJIN_13430 or HFBJIN_25270 | -

Genes: HFBJIN_04055, HFBJIN_11770, HFBJIN_13430, HFBJIN_25270, HFBJIN_05660, HFBJIN_01720, HFBJIN_10555, HFBJIN_23100, HFBJIN_01725, HFBJIN_10560, HFBJIN_14920, HFBJIN_23090, HFBJIN_26130, HFBJIN_10025, HFBJIN_22345, HFBJIN_22985, HFBJIN_25260, HFBJIN_01740, HFBJIN_19555